mcapsBath (ChristianLieven/memote-m-capsulatus), a genome-scale metabolic model of an organism or community that the file does not name: subsystems with one or two reactions
The model file names no subsystems; reactions are grouped by the subsystem or pathway that their identifiers have in BiGG, VMH, KEGG or MetaCyc, so a group may be only a fragment of its pathway.

Glycolysis / Gluconeogenesis;Alanine and aspartate metabolism
- H(+) + pyruvate + Thiamine diphosphate => 2-Hydroxyethyl-ThPP + CO(2) in the cytosol. Pyruvate dehydrogenase (acetyl-transferring) (EC 1.2.4.1, 2.2.1.6, 4.1.1.1), encoded by MCA3000 or MCA1837 or MCA2270 or MCA2271 or MCA3001 or MCA3002. Closed in the default model.

Carbohydrate Metabolism
- Arabino-3-hexulose-6-P <=> beta-D-fructofuranose 6-phosphate(2-) in the cytosol. 3-hexulose-6-phosphate isomerase, encoded by MCA2738 or MCA3044 or MCA3050.
- 2-acetyllactate + H(+) => (R)-acetoin + CO(2) in the cytosol. Acetolactate decarboxylase (EC 4.1.1.5), encoded by MCA1838.

Fatty acid activation
- ATP + CoA + palmitate <=> AMP + palmitoyl-CoA + diphosphate(3-) in the cytosol. Fatty acid  CoA ligase  hexadecanoate (EC 6.2.1.3), encoded by MCA1006 or MCA1569.
- ATP + CoA + stearate => AMP + diphosphate(3-) + stearoyl-CoA(4-) in the cytosol. Fatty acid CoA ligase octadecanoate (EC 6.2.1.3), no gene assigned.

Cholesterol metabolism
- desmosterol + H(+) + NADPH => cholesterol + NADP(+) in the cytosol. Desmosterol reductase (EC 1.3.1.72), encoded by MCA1404.
- H(+) + NADPH + dioxygen + squalene => S Squalene 2 3 epoxide + H2O + NADP(+) in the cytosol. Squalene monooxygenase (EC 1.14.13.132, 1.14.14.17, 1.14.99.7), no gene assigned.

Phylloquinone biosynthesis
- S-adenosyl-L-homocysteine + H(+) + Phylloquinone => S-adenosyl-L-methionine + demethylphylloquinone in the cytosol. Demethylphylloquinone methyltransferase (EC 2.1.1.163), encoded by MCA2017.

Purine synthesis
- ATP + glycine + 5-phosphonato-D-ribosylaminium(1-) => ADP + N(1)-(5-phospho-D-ribosyl)glycinamide(1-) + H(+) + phosphate in the cytosol. 1 H(+) + 1 N(1)-(5-phospho-D-ribosyl)glycinamide(1-) + 1 ADP + 1 phosphate = 1 glycine + 1 ATP + 1 5-phosphonato-D-ribosylaminium(1-), encoded by MCA0361.

Biomass and maintenance functions
- ATP + H2O => ADP + H(+) + phosphate in the cytosol. ATP maintenance requirement (EC 3.6.1.15, 3.6.1.3, 3.6.1.5), no gene assigned.

Pyrimidine metabolism
- CTP(3-) + H2O + H(+) => Ammonium + UTP (3-) in the cytosol. DCTP deaminase (EC 3.5.4.13), encoded by MCA0053.

Glycine, serine, alanine, and threonine metabolism
- L-aspartate 4-semialdehyde + H(+) + NADH(2-) => L-homoserine zwitterion + NAD(+) in the cytosol. HSDx, encoded by MCA0597.

Cysteine and methionine metabolism
- 1,2-dihydroxy-3-keto-5-methylthiopentene + dioxygen => 3-(methylthio)propionate + carbon monoxide(1+) + formate + H(+) in the cytosol. Acireductone dioxygenase, CO forming, encoded by MCA0798.
- acetate + S-sulfo-L-cysteine => O-acetyl-L-serine zwitterion + trioxidosulfanidosulfate(1-) in the cytosol. CYSS2, encoded by MCA1899.

Urea cycle/amino group metabolism
- 5'-S-methyl-5'-thioadenosine + H(+) + spermine(4+) => S-adenosylmethioninaminium + spermidine(3+) in the cytosol. Spermine synthase (EC 2.5.1.16, 2.5.1.22), encoded by MCA1034 or MCA2046.

Tyrosine metabolism
- 3,4-dihydroxymandelaldehyde + H(+) + NADH(2-) <=> 3,4-dihydroxyphenylethyleneglycol + NAD(+) in the cytosol. 3,4-Dihydroxyphenylethyleneglycol NAD+ oxidoreductase (EC 1.1.1.1), encoded by MCA0775.

Selenoamino acid metabolism
- ATP + H(+) + selenic acid => adenosine 5'-phosphoselenate + diphosphate(3-) in the cytosol. Selenate adenylyltransferase (EC 2.7.7.4), encoded by MCA2628 or MCA2629.

Stickland Reaction
- D-glutamate + pyruvate <=> 2-oxoglutarate + D-alanine zwitterion in the cytosol. D-alanine transaminase (EC 2.6.1.21), encoded by MCA0106.

Glutathione metabolism
- 2 glutathione + hydrogen peroxide => glutathione disulfide(2-) + 2 H2O in the cytosol. Glutathione peridoxase (EC 1.11.1.9), encoded by MCA0841.

Aminosugars metabolism
- N,N'-diacetylchitobiose + H2O => 2 N-acetyl-D-glucosamine in the cytosol. Beta-N-acetylhexosaminidase, cytosol (EC 3.2.1.52), encoded by MCA1984.

Lipopolysaccharide biosynthesis
- CTP(3-) + 3-deoxy-D-manno-octulosonate => CMP-3-deoxy-D-manno-octulosonate + diphosphate(3-) in the cytosol. KDOCT, encoded by MCA0635.

Peptidoglycan Metabolism
- undecaprenyldiphosphonato-N-acetylmuramoyl-L-alanyl-D-gamma-glutamyl-L-lysyl-D-alanyl-D-alanine + UDP-N-acetyl-alpha-D-glucosamine(2-) => H(+) + undecaprenyldiphosphonato-N-acetyl-(N-acetylglucosaminyl)muramoyl-L-alanyl-gamma-D-glutamyl-L-lysyl-D-alanyl-D-alanine + UDP in the cytosol. UDP-N-acetylglucosamine-N-acetylmuramyl-(pentapeptide)pyrophosphoryl-undecaprenol N-acetylglucosamine transferase (EC 2.4.1.227), encoded by MCA2429.
- D-alanyl-D-alanine + ATP + UDP-N-acetylmuramoyl-L-alanyl-D-gamma-glutamyl-L-lysine(3-) => ADP + H(+) + phosphate + UDP-N-acetyl-alpha-D-muramoyl-L-alanyl-gamma-D-glutamyl-L-lysyl-D-alanyl-D-alanine in the cytosol. UDP-N-acetylmuramoyl-L-alanyl-D-glutamyl-L-lysyl-D-alanyl-D-alanine synthetase (gamma-glutamate) (EC 6.3.2.10), encoded by MCA1294.

Central Metabolism
- ATP + phosphate + pyruvate => AMP + H(+) + phosphoenolpyruvate + diphosphate(3-) in the cytosol. Pyruvate,phosphate dikinase. (EC 2.7.9.1), encoded by MCA3020.
- CO(2) + H2O + D-ribulose 1,5-bisphosphate(4-) => 2 3-phospho-D-glycerate + 2 H(+) in the cytosol. Ribulose-bisphosphate carboxylase (EC 4.1.1.39), encoded by MCA2743 or MCA2744.

Methylglyoxal Metabolism
- glutathione + methylglyoxal => (R)-S-lactoylglutathionate(1-) in the cytosol. Lactoylglutathione lyase (EC 4.4.1.5), encoded by MCA1648.
- glutathione + H(+) + (R)-lactate => H2O + (R)-S-lactoylglutathionate(1-) in the cytosol. Hydroxyacylglutathione hydrolase (EC 3.1.2.6), encoded by MCA0343.

Anaplerotic Reactions
- (S)-malate + NAD(+) => CO(2) + NADH(2-) + pyruvate in the cytosol. Malic enzyme (NAD) (EC 1.1.1.38, 1.1.1.39), encoded by MCA1836.
- H2O [cytosol] + H(+) [cytosol] + diphosphate(3-) [cytosol] => 2 H(+) [periplasm] + 2 phosphate [cytosol]. Proton-translocating pyrophosphatase, encoded by MCA1252 or MCA1188.

Pyruvate Met
- acetyl phosphate(2-) + H2O => acetate + H(+) + phosphate in the cytosol. Acylphosphatase (2) (EC 3.6.1.7), encoded by MCA0713.

Glyoxylate and dicarboxylate metabolism
- glycolate + dioxygen => glyoxylate + hydrogen peroxide in the cytosol. Glycolate oxidase (EC 1.1.3.15), encoded by MCA1499 or MCA1500 or MCA1501 or MCA1748.
- glyoxylate + pyruvate <=> 4-hydroxy-2-oxoglutarate(2-) in the cytosol. 2-dehydro-3-deoxy-phosphogluconate aldolase (EC 4.1.3.16, 4.1.3.42), encoded by MCA0038.

Carbon fixation
- dioxygen + D-ribulose 1,5-bisphosphate(4-) => 2-phosphonatoglycolate(3-) + 3-phospho-D-glycerate + 2 H(+) in the cytosol. Ribulose-bisphosphate carboxylase (EC 1.13.11, 4.1.1.39), encoded by MCA2743 or MCA2744.
- D-glyceraldehyde 3-phosphate + NADP(+) + phosphate => 3-phosphonato-D-glyceroyl phosphate(4-) + H(+) + NADPH in the cytosol. 1 H(+) + 1 3-phosphonato-D-glyceroyl phosphate(4-) + 1 NADPH = 1 NADP(+) + 1 D-glyceraldehyde 3-phosphate + 1 phosphate, encoded by MCA2598.

Propanoate metabolism
- (2S,3R)-3-hydroxybutane-1,2,3-tricarboxylate => (Z)-but-2-ene-1,2,3-tricarboxylate + H2O in the cytosol. 1 (2S,3R)-3-hydroxybutane-1,2,3-tricarboxylate = 1 (Z)-but-2-ene-1,2,3-tricarboxylate + 1 H2O, encoded by MCA2485.

Butanoate metabolism
- 2-Hydroxyethyl-ThPP + pyruvate => 2-acetyllactate + Thiamine diphosphate in the cytosol. 2-Acetolactate pyruvate-lyase (carboxylating), chloroplast (EC 2.2.1.6), encoded by MCA1837 or MCA2270 or MCA2271.
- CO(2) + H2O <=> H(+) + bicarbonate in the cytosol. HCO3 equilibration reaction (EC 4.2.1.1), encoded by MCA0910 or MCA1080 or MCA1442 or MCA1665.

C5-Branched dibasic acid metabolism
- ATP + CoA + itaconate(2-) <=> ADP + itaconyl-CoA(5-) + phosphate in the cytosol. Itaconate  CoA ligase  ADP forming   mitochondrial (EC 6.2.1.5), encoded by (MCA0967 and MCA0968) or (MCA1740 and MCA1741).
- acetyl-CoA(4-) + pyruvate <=> (3S)-citramalyl-CoA(5-) in the cytosol. L-Citramalyl-CoA pyruvate-lyase (EC 4.1.3.25), encoded by MCA1739.

Energy Metabolism
- H(+) + NADH(2-) <=> H2 + NAD(+) in the cytosol. NAD-linked hydrogenase (EC 1.12.1.2, 1.12.1.5), encoded by MCA0114 or MCA2724 or MCA2725.

Calvin cycle/Pentose phosphate pathway
- ATP + D-ribulose 5-phosphate(2-) => ADP + H(+) + D-ribulose 1,5-bisphosphate(4-) in the cytosol. Phosphoribulokinase (EC 2.7.1.19), encoded by MCA3051.

Thiamine metabolism
- 5-amino-1-(5-phosphonato-D-ribosyl)imidazol-3-ium + S-adenosyl-L-methionine => 4-amino-2-methyl-5-phosphonatomethylpyrimidine(2-) + carbon monoxide(1+) + 5'-deoxyadenosine + formate + 2 H(+) + L-methionine zwitterion in the cytosol. Phosphomethylpyrimidine synthase, encoded by MCA2710.

Cofactor and Prosthetic Group Biosynthesis, Porphyrin and Chlorophyll Metabolism
- FMNH2 + H2O + dioxygen => 5,6-dimethylbenzimidazole + 1,2-Dioxopropanoic acid + D-erythrose 4-phosphate(2-) + Urea in the cytosol. 5,6-dimethylbenzimidazole synthase, encoded by MCA2289.

Pantothenate and CoA biosynthesis
- ADP + H(+) + D-pantetheine 4'-phosphate => ATP + pantetheine in the cytosol. ATP:pantetheine 4'-phosphotransferase (EC 2.7.1.33, 2.7.1.34), encoded by MCA1780.
- N-[(R)-4-phosphonatopantothenoyl]-L-cysteinate + ADP + H(+) => ATP + N-[(R)-pantothenoyl]-L-cysteinate in the cytosol. ATP:pantothenoyl-L-cysteine 4'-phosphotransferase (EC 2.7.1.33), encoded by MCA1780.

CoA Biosynthesis
- N-[(R)-4-phosphonatopantothenoyl]-L-cysteinate + AMP + H(+) + diphosphate(3-) => (R)-4'-phosphopantothenate + ATP + L-cysteine zwitterion in the cytosol. 4'-Phosphopantothenate:L-cysteine ligase (EC 6.3.2, 6.3.2.5), encoded by MCA2784.

Biotin metabolism
- ATP + biotin + H(+) => biotinyl-5'-AMP + diphosphate(3-) in the cytosol. Biotin acetyl CoA carboxylase ligase (EC 6.2.1.11, 6.3.4.10, 6.3.4.11), encoded by MCA1781.

Tetrahydrobiopterin
- 6-pyruvoyl-5,6,7,8-tetrahydropterin + triphosphate(4-) => 7,8-dihydroneopterin 3'-triphosphate(4-) in the cytosol. 6-pyruvoyltetrahydropterin synthase (EC 4.2.3.12), encoded by MCA2527.

Cofactor biosynthesis: Vitamin B12
- H(+) + precorrin-8X(7-) => hydrogenobyrinate in the cytosol. Precorrin-8X methylmutase (EC 5.4.99.61), encoded by MCA2298.

Terpenoid backbone biosynthesis
- Dimethylallyl diphosphate + H2O + NADP(+) => 1-hydroxy-2-methyl-2-(E)-butenyl 4-diphosphate + H(+) + NADPH in the cytosol. 1-hydroxy-2-methyl-2-(E)-butenyl 4-diphosphate reductase (dmpp) (EC 1.17.1.2), encoded by MCA1815.

Steroid biosynthesis
- squalene => hop-22(29)-ene in the cytosol. Squalene mutase (cyclizing) (EC 5.4.99.17), encoded by MCA0812.
- H2O + squalene => hopan-22-ol in the cytosol. Squalene mutase (cyclizing) (EC 4.2.1.129), encoded by MCA0812.

Biosynthesis of unsaturated fatty acids
- 3-oxooctadecanoyl-CoA(4-) + H(+) + NADPH <=> 3-hydroxyoctadecanoyl-CoA(4-) + NADP(+) in the cytosol. 3-oxoacyl-CoA reductase (18:0) (EC 1.1.1.330), encoded by MCA0927 or MCA2001.
- 2 reduced ferredoxin + 1.5 dioxygen + stearoyl-CoA(4-) => 2 oxidized ferredoxin + 3 H2O + oleoyl-CoA(4-) in the cytosol. Stearoyl-CoA desaturase (delta-9 desaturase) Changed cofactors to fdxrd/fdxox, encoded by MCA0170.

D-arg and D-orn metabolism
- H2O + dioxygen + D-ornithinium(1+) => 5-amino-2-oxopentanoic acid zwitterion + hydrogen peroxide + Ammonium in the cytosol. D-ornithine oxidase, perixosomal (EC 1.4.3.3), encoded by MCA0106.

Sterol Metabolism
- 2 Farnesyl diphosphate + H(+) + NADPH => NADP(+) + 2 diphosphate(3-) + squalene in the cytosol. Squalene synthase (EC 2.5.1.21), encoded by MCA0813.
- S Squalene 2 3 epoxide <=> lanosterol in the cytosol. Lanosterol synthase (EC 5.4.99.7), no gene assigned.

Phenylalanine metabolism
- L-phenylalanine + pyruvate <=> L-alanine zwitterion + keto-phenylpyruvate in the cytosol. phenylalanine:pyruvate aminotransferase, encoded by MCA1113 or MCA1417 or MCA2202.

Pyrimidine Biosynthesis
- (S)-dihydroorotate + NAD(+) => H(+) + NADH(2-) + orotate in the cytosol. 1 H(+) + 1 NADH(2-) + 1 orotate = 1 (S)-dihydroorotate + 1 NAD(+), encoded by MCA0768 or MCA1242.

Vitamins & Cofactor Biosynthesis
- adenosylcobyrate + (2R)-2-hydroxypropylammonium <=> adenosylcobinamide + H2O in the cytosol. MNXR85327 (EC 3.5.1.90), encoded by MCA2287 or MCA2288.
- H(+) + NADPH + oxaloacetate <=> (S)-malate + NADP(+) in the cytosol. MDHy (EC 1.1.1.299, 1.1.1.82), encoded by MCA0610.

CoA Catabolism
- AMP + 2 H(+) + D-pantetheine 4'-phosphate => 3'-dephospho-CoA(2-) + H2O in the cytosol. Pyrophasphatase (dephospho-CoA) (EC 3.6.1.9), encoded by MCA0066.

TCA cycle
- ATP + bicarbonate + pyruvate => ADP + H(+) + oxaloacetate + phosphate in the cytosol. Pyruvate carboxylase (EC 6.4.1.1), encoded by MCA2479 or MCA2480 or MCA2481.
- CO(2) + reduced ferredoxin + succinyl-CoA(5-) => 2-oxoglutarate + CoA + oxidized ferredoxin + H(+) in the cytosol. 2-oxoglutarate synthase (rev) (EC 1.2.7.3), encoded by MCA1952 and MCA1953. Closed in the default model.

Valine, leucine and isoleucine degradation
- (S)-3-methyl-2-oxovalerate + 2 H(+) + Thiamine diphosphate => 2-Methyl-1-hydroxybutyl-TPP + CO(2) in the cytosol. 3-methyl-2-oxobutanoate dehydrogenase, 3-Methyl-2-oxopentanoate transforming (EC 1.2.4.4), encoded by MCA3002.

Stilbene, coumarine and lignin biosynthesis
- cis-beta-D-glucosyl-2-hydroxycinnamate + H2O <=> cis-2-coumarate + D-glucopyranose in the cytosol. Beta-D-Glucosyl-2-coumarinate glucohydrolase (EC 3.2.1.21), encoded by MCA1578.

Redox Metabolism
- formaldehyde + H2O + NAD(+) => formate + 2 H(+) + NADH(2-) in the cytosol. NAD+-linked formaldehyde dehydrogenase (EC 1.2.1.46), no gene assigned. Closed in the default model.

Photosynthesis
- ADP [cytosol] + 4 H(+) [periplasm] + phosphate [cytosol] => ATP [cytosol] + H2O [cytosol] + 3 H(+) [cytosol]. ATP synthase F0 - H+ - complex V, encoded by (MCA0005 and MCA0006 and MCA0007 and MCA0008 and MCA0009 and MCA0010 and MCA0011 and MCA0012 and MCA0013) or (MCA2699 and MCA2700 and MCA2701 and MCA2707 and MCA2708 and MCA1556 and MCA3021).
- ADP [cytosol] + H(+) [cytosol] + 3 Na(+) [periplasm] + phosphate [cytosol] => ATP [cytosol] + H2O [cytosol] + 3 Na(+) [cytosol]. ATP synthase F0 - Na+ - complex V, encoded by (MCA0005 and MCA0006 and MCA0007 and MCA0008 and MCA0009 and MCA0010 and MCA0011 and MCA0012 and MCA0013) or (MCA2699 and MCA2700 and MCA2701 and MCA2707 and MCA2708 and MCA1556 and MCA3021).

Arginine and proline metabolism;Urea cycle and metabolism of amino groups
- carbamoyl phosphate(2-) + L-ornithinium(1+) <=> L-citrulline zwitterion + H(+) + phosphate in the cytosol. OCT GAPFILLING c, no gene assigned.

Fatty Acid Degradation
- ATP + CoA + Tetradecanoate (n-C14:0) => AMP + diphosphate(3-) + Tetradecanoyl-CoA (n-C14:0CoA) in the cytosol. Fatty acid CoA ligase tetradecanoate, no gene assigned.

Vitamin B12 metabolism
- H(+) + L-Threonine O-3-phosphate => (R)-1-ammoniopropan-2-yl phosphate(1-) + CO(2) in the cytosol. Threonine-phosphate decarboxylase, no gene assigned.

sedoheptulose bisphosphate bypass
- diphosphate(3-) + sedoheptulose 7-phosphate(2-) <=> H(+) + phosphate + sedoheptulose 1,7-bisphosphate(4-) in the cytosol. Pyrophosphate-dependent Phosphofructokinase (s7p), no gene assigned.

Transport, ABC system
- ATP [cytosol] + H2O [cytosol] + urea_c [periplasm] => ADP [cytosol] + H(+) [cytosol] + phosphate [cytosol] + Urea [cytosol]. Urea transport via ABC system (periplasm), encoded by MCA1662.

Transport, extracellular
- CO(2) [cytosol] <=> CO(2) [extracellular]. CO2 transporter via diffusion, no gene assigned.
- carbon monoxide(1+) [cytosol] <=> carbon monoxide(1+) [extracellular]. CO transporter via diffusion, no gene assigned.